AGORA2 Acinetobacter baumannii Naval 57: Lysine metabolism
Organism: Acinetobacter baumannii Naval 57
10 reactions and 14 genes.

1. 4-hydroxy-tetrahydrodipicolinate synthase
   L-Aspartate 4-semialdehyde + Pyruvate <=> 4-hydroxy-tetrahydrodipicolinate + H2O + H+  (cytosol)
   Genes: 903927.3.1059.peg or 903927.3.1261.peg or 903927.3.62.peg

2. 4-hydroxy-tetrahydrodipicolinate reductase
   4-hydroxy-tetrahydrodipicolinate + H+ + NADH <=> H2O + NAD+ + 2,3,4,5-Tetrahydrodipicolinate  (cytosol)
   Genes: 903927.3.1284.peg

3. tetrahydrodipicolinate succinylase, EC 2.3.1.117
   H2O + Succinyl-CoA + 2,3,4,5-Tetrahydrodipicolinate => CoA + N-Succinyl-2-L-amino-6-oxoheptanedioate  (cytosol)
   Genes: 903927.3.2265.peg

4. succinyldiaminopimelate transaminase, EC 2.6.1.17
   2-Oxoglutarate + N-Succinyl-LL-2,6-diaminoheptanedioate <=> L-glutamate + N-Succinyl-2-L-amino-6-oxoheptanedioate  (cytosol)
   Genes: 903927.3.2848_9.peg

5. Acetyl-L,L-diaminopimelate aminotransferase, EC 2.6.1.-
   2-Oxoglutarate + N6-Acetyl-LL-2,6-diaminoheptanedioate <=> N Acetyl L 2 amino 6 oxopimelate + L-glutamate  (cytosol)
   Genes: 903927.3.2282.peg

6. N-acetyl-L,L-diaminopimelate deacetylase, EC 3.5.1.47
   H2O + N6-Acetyl-LL-2,6-diaminoheptanedioate <=> LL-2,6-Diaminoheptanedioate + Acetate  (cytosol)
   Genes: 903927.3.2326_17.peg

7. diaminopimelate epimerase, EC 5.1.1.7
   LL-2,6-Diaminoheptanedioate <=> meso-2,6-Diaminoheptanedioate  (cytosol)
   Genes: ACINNAV57_RS16330

8. diaminopimelate decarboxylase, EC 4.1.1.20
   meso-2,6-Diaminoheptanedioate + H+ => CO2 + L-lysine  (cytosol)
   Genes: 903927.3.1588_21.peg or 903927.3.3264_22.peg or 903927.3.706_22.peg

9. Lysine 2,3-aminomutase (EC 5.4.3.2)
   L-lysine <=> (3S)-3,6-Diaminohexanoate  (cytosol)
   Genes: ACINNAV57_RS15470

10. succinyl-diaminopimelate desuccinylase, EC 3.5.1.18
   H2O + N-Succinyl-LL-2,6-diaminoheptanedioate => LL-2,6-Diaminoheptanedioate + Succinate  (cytosol)
   Genes: 903927.3.1619.peg